Phenylalanine metabolism in Escherichia coli TW14425
Subsystem of AGORA2 Escherichia coli TW14425, a genome-scale metabolic model of Escherichia coli TW14425, version 2.01. It holds 27 reactions and 28 genes.

1. 3-hydroxycinnamate hydroxylase, EC 1.14.13.-
   3-hydroxycinnamic acid + H+ + NADH + O2 → 2,3-dihydroxicinnamic acid + H2O + NAD+  (cytosol)
   Genes: TW14425_RS0120580

2. 3-(3-hydroxy-phenyl)propionate hydroxylase, EC 1.14.13.-
   3-(3-hydroxy-phenyl)propionate + H+ + NADH + O2 → 3-(2,3-Dihydroxyphenyl)propanoate + H2O + NAD+  (cytosol)
   Genes: TW14425_RS0120580

3. Cinnamate dioxygenase, EC 1.14.12.19, 1.14.12.-
   trans-Cinnamate + H+ + NADH + O2 → cis-3-(3-carboxyethenyl)-3,5-cyclohexadiene-1,2-diol + NAD+  (cytosol)
   Genes: TW14425_RS0104930 or TW14425_RS0104925

4. 2,3-dihydroxycinnamate dehydrogenase, EC 1.3.1.87
   cis-3-(3-carboxyethenyl)-3,5-cyclohexadiene-1,2-diol + NAD+ → 2,3-dihydroxicinnamic acid + H+ + NADH  (cytosol)
   Genes: TW14425_RS0104915

5. 3-deoxy-D-arabino-heptulosonate 7-phosphate synthetase, EC 4.1.2.15
   D-Erythrose 4-phosphate + H2O + Phosphoenolpyruvate → 2-Dehydro-3-deoxy-D-arabino-heptonate 7-phosphate + phosphate  (cytosol)
   Genes: (TW14425_RS0116385 or TW14425_RS0100320 or TW14425_RS0112490) and unknown genes

6. 3-dehydroquinate synthase, EC 4.2.3.4
   2-Dehydro-3-deoxy-D-arabino-heptonate 7-phosphate → 3-Dehydroquinate + phosphate  (cytosol)
   Genes: TW14425_RS0107125

7. 3-dehydroquinate dehydratase, irreversible, EC 4.2.1.10
   3-Dehydroquinate → 3-Dehydroshikimate + H2O  (cytosol)
   Genes: TW14425_RS0116440

8. shikimate dehydrogenase, EC 1.1.1.25
   3-Dehydroshikimate + H+ + NADPH ⇌ NADP+ + Shikimate  (cytosol)
   Genes: TW14425_RS0108745 or TW14425_RS0116445

9. shikimate kinase, EC 2.7.1.71
   ATP + Shikimate → ADP + H+ + Shikimate 5-phosphate  (cytosol)
   Genes: 913087.3.1433_1.peg

10. 3-phosphoshikimate 1-carboxyvinyltransferase, EC 2.5.1.19
   Phosphoenolpyruvate + Shikimate 5-phosphate ⇌ 5-O-(1-Carboxyvinyl)-3-phosphoshikimate + phosphate  (cytosol)
   Genes: 913087.3.859_6.peg

11. chorismate synthase, EC 4.2.3.5
   5-O-(1-Carboxyvinyl)-3-phosphoshikimate → chorismate + phosphate  (cytosol)
   Genes: 913087.3.1278_9.peg

12. chorismate mutase, EC 5.4.99.5
   chorismate → Prephenate  (cytosol)
   Genes: 913087.3.2508_10_13.peg or 913087.3.2509_10_23.peg

13. L-arogenate:2-oxoglutarate aminotransferase, EC 2.6.1.57
   L-Arogenate + Oxaloacetate ⇌ L-aspartate + Prephenate  (cytosol)
   Genes: 913087.3.2932_16.peg or 913087.3.300_21.peg or 913087.3.3890_20.peg or 913087.3.839_21.peg

14. prephenate dehydratase, EC 4.2.1.51
   H+ + Prephenate → CO2 + H2O + keto-phenylpyruvate  (cytosol)
   Genes: 913087.3.2508_10_13.peg

15. Phenylalanine Transaminase, EC 2.6.1.1, 2.6.1.42, 2.6.1.5, 2.6.1.57, 2.6.1.58, 2.6.1.9
   2-Oxoglutarate + L-phenylalanine ⇌ L-glutamate + keto-phenylpyruvate  (cytosol)
   Genes: 913087.3.2932_16.peg or 913087.3.300_21.peg or 913087.3.3890_20.peg or 913087.3.839_21.peg

16. Phenylpyruvate:Oxygen Oxidoreductase (Hydroxylating, Decarboxylating), EC 1.13.11.27
   O2 + keto-phenylpyruvate → 2-Hydroxyphenylacetate + CO2  (cytosol)
   Genes: TW14425_RS0112125

17. 2-hydroxy-6-ketonona-2,4-dienedioic acid hydrolase, EC 3.7.1.-
   H2O + 2-Hydroxy-6-oxonona-2,4-diene-1,9-dioate → H+ + 2-Oxopent-4-enoate + Succinate  (cytosol)
   Genes: TW14425_RS0120590

18. 2-oxopent-4-enoate hydratase, EC 4.2.1.80
   H2O + 2-Oxopent-4-enoate → 4-Hydroxy-2-oxopentanoate  (cytosol)
   Genes: TW14425_RS0120595

19. 4-hydroxy-2-oxopentanoate aldolase, EC 4.1.3.39
   4-Hydroxy-2-oxopentanoate → Acetaldehyde + Pyruvate  (cytosol)
   Genes: TW14425_RS0120605

20. 2-hydroxy-6-ketononotrienedioate hydrolase, EC 3.7.1.14
   H2O + 2-hydroxy-6-ketononatrienedioate → Fumarate + H+ + 2-Oxopent-4-enoate  (cytosol)
   Genes: TW14425_RS0120590

21. Melilotate 3-monooxygenase, EC 1.14.13.4
   H+ + Melilotate + NADH + O2 → 3-(2,3-Dihydroxyphenyl)propanoate + H2O + NAD+  (cytosol)
   Genes: TW14425_RS0120580

22. Phenylpropanoate Dioxygenase, EC 1.14.12.19
   H+ + NADH + O2 + Phenylpropanoate → cis-3-(3-carboxyethyl)-3,5-cyclohexadiene-1,2-diol + NAD+  (cytosol)
   Genes: TW14425_RS0104930 or TW14425_RS0104925 or (TW14425_RS0104920 and TW14425_RS0104910)

23. 2,3-dihydroxyphenylpropionate dehydrogenase, EC 1.3.1.87
   cis-3-(3-carboxyethyl)-3,5-cyclohexadiene-1,2-diol + NAD+ → 3-(2,3-Dihydroxyphenyl)propanoate + H+ + NADH  (cytosol)
   Genes: TW14425_RS0104915

24. Phenylacetaldehyde:NAD+ Oxidoreductase Phenylalanine Metabolism Styrene Degradation, EC 1.2.1.5
   H2O + NAD+ + phenylacetaldehyde → 2 H+ + NADH + phenylacetate  (cytosol)
   Genes: TW14425_RS0101745

25. Phenylacetate Coenzyme A Ligase, EC 6.2.1.30
   ATP + CoA + phenylacetate → AMP + phenylacetyl-CoA(4-) + Diphosphate  (cytosol)
   Genes: TW14425_RS0101680

26. predicted multicomponent oxygenase/reductase subunit for phenylacetic acid degradation, EC 1.14.13.149
   H2O + O2 + phenylacetyl-CoA(4-) → cis-dihydrodiol derivative of phenylacetyl-CoA  (cytosol)

27. Beta-ketoadipyl-CoA thiolase, EC 2.3.1.16
   CoA + cis-dihydrodiol derivative of phenylacetyl-CoA + H2O → Acetyl-CoA + 3-hydroxyadipyl-CoA  (cytosol)